One subsystem of AGORA2 Escherichia coli DEC14A, a genome-scale metabolic model of Escherichia coli DEC14A, version 2.01: 194 reactions and 71 genes (part 1 of 2).

- 2-Acyl-1-(1-Alkenyl)-Sn-Glycero-3-Phosphate + H2O <-> 1-Alkenyl-2-acylglycerol + 2 H+ + phosphate in the cytosol. 2-Acyl-1-(1-alkenyl)-sn-glycero-3-phosphate hydrolase, encoded by WP_001307855.1.
- 1-Alkenyl-2-acylglycerol + CDPcholine <-> Choline plasmalogen + CMP + H+ in the cytosol. CDPcholine:1-alkenyl-2-acylglycerol cholinephosphotransferase, encoded by WP_001297350.1.
- 1-alkyl-sn-glycerol 3-phosphate(1-) + Acetyl-CoA + H+ <-> 2-Acetyl-1-alkyl-sn-glycero-3-phosphate + CoA in the cytosol. Acetyl-CoA:1-alkyl-sn-glycero-3-phosphate 2-O-acetyltransferase, encoded by WP_000989414.1 or BE34_RS13670.
- 14-methyl-hexa-decanoyl-ACP + CoA <-> acyl carrier protein + fa12coa,Anteiso-C17:0 CoA Anteisoheptadecanoyl-CoA in the cytosol. 14-methyl-hexa-decanoyl-ACP[acyl-carrier-protein] transferase (EC 2.3.1.180), encoded by BE34_RS16765. MetaNetX MNXR53361.
- 2-methylbutanoyl-CoA(4-) + acyl carrier protein <-> 2-methylbutanoyl-ACP,2-methylbutyryl-ACP + CoA in the cytosol. 2-methylbutanoyl-CoA[acyl-carrier-protein] transferase (EC 2.3.1.180), encoded by BE34_RS16765. MetaNetX MNXR53357.
- 12-methyl-tetra-decanoyl-ACP + CoA <-> acyl carrier protein + fa4coa,Anteiso-C15:0 CoA Anteisopentadecanoyl-CoA in the cytosol. 12-methyl-tetra-decanoyl-ACP[acyl-carrier-protein] transferase (EC 2.3.1.180), encoded by BE34_RS16765. MetaNetX MNXR53360.
- acyl carrier protein + isobutyryl-CoA(4-) <-> 2-methylpropionyl-ACP,isobutyryl-ACP + CoA in the cytosol. 2-methylpropionyl-CoA[acyl-carrier-protein] transferase (EC 2.3.1.180), encoded by BE34_RS16765. MetaNetX MNXR53359.
- 14-methyl-pentadecanoyl-ACP + CoA <-> acyl carrier protein + fa6coa,Iso-C16:0 CoA Isohexadecanoyl-CoA in the cytosol. 14-methyl-pentadecanoyl-ACP[acyl-carrier-protein] transferase (EC 2.3.1.180), encoded by BE34_RS16765. MetaNetX MNXR53365.
- 15-methyl-hexa-decanoyl-ACP + CoA <-> acyl carrier protein + fa11coa, Iso-C17:0 CoA Isoheptadecanoyl-CoA in the cytosol. 15-methyl-hexa-decanoyl-ACP[acyl-carrier-protein] transferase (EC 2.3.1.180), encoded by BE34_RS16765. MetaNetX MNXR53363.
- 13-methyl-tetra-decanoyl-ACP + CoA <-> acyl carrier protein + fa3coa,Iso-C15:0 CoA Isopentadecanoyl-CoA in the cytosol. 13-methyl-tetra-decanoyl-ACP[acyl-carrier-protein] transferase (EC 2.3.1.180), encoded by BE34_RS16765. MetaNetX MNXR53362.
- 12-methyl-tridecanoyl-ACP + CoA <-> acyl carrier protein + fa1coa,Iso-C14:0 CoA Isotetradecanoyl-CoA in the cytosol. 12-methyl-tridecanoyl-ACP[acyl-carrier-protein] transferase (EC 2.3.1.180), encoded by BE34_RS16765. MetaNetX MNXR53364.
- acyl carrier protein + Isovaleryl-CoA <-> 3-methylbutanoyl-ACP,isovaleryl-ACP + CoA in the cytosol. 3-methylbutanoyl-CoA[acyl-carrier-protein] transferase (EC 2.3.1.180), encoded by BE34_RS16765. MetaNetX MNXR53358.
- CoA + Palmitoyl-ACP (n-C16:0ACP) <-> acyl carrier protein + Palmitoyl-CoA (n-C16:0CoA) in the cytosol. hexadecanoyl-ACP[acyl-carrier-protein] transferase (EC 2.3.1.180), encoded by BE34_RS16765. MetaNetX MNXR78083.
- CoA + Octadecanoyl-ACP (n-C18:0ACP) <-> acyl carrier protein + Stearoyl-CoA (n-C18:0CoA) in the cytosol. stearyl-ACP[acyl-carrier-protein] transferase (EC 2.3.1.180), encoded by BE34_RS16765. MetaNetX MNXR53368.
- CoA + Myristoyl-ACP (n-C14:0ACP) <-> acyl carrier protein + Tetradecanoyl-CoA (n-C14:0CoA) in the cytosol. tetradecanoyl-ACP[acyl-carrier-protein] transferase (EC 2.3.1.180), encoded by BE34_RS16765. MetaNetX MNXR53366.
- Glycerol 3-phosphate + H+ + fa1coa,Iso-C14:0 CoA Isotetradecanoyl-CoA -> 1-isotetradecanoyl-sn-glycerol 3-phosphate (12-methyl-tridecanoyl, iso-C14) + CoA in the cytosol. isotetradecanoyl-glycerol-3-phosphate O-acyltransferase (EC 2.3.1.15), encoded by (BE34_RS02205 or WP_001272796.1) or (BE34_RS07120 and BE34_RS16775). MetaNetX MNXR28664.
- Glycerol 3-phosphate + H+ + fa3coa,Iso-C15:0 CoA Isopentadecanoyl-CoA -> 1-isopentadecanoyl-sn-glycerol 3-phosphate (13-methyl-tetradecanoyl, iso-C15) + CoA in the cytosol. isopentadecanoyl-glycerol-3-phosphate O-acyltransferase (EC 2.3.1.15), encoded by (WP_001272796.1 or BE34_RS02205) or (BE34_RS07120 and BE34_RS16775). MetaNetX MNXR28665.
- 1-isoheptadecanoyl-sn-glycerol 3-phosphate (15-methyl-hexadecanoyl, iso-C17) + fa11coa, Iso-C17:0 CoA Isoheptadecanoyl-CoA -> CoA + 1,2-diisoheptadecanoyl-sn-glycerol 3-phosphate (15-methyl-hexadecanoyl, iso-C17) in the cytosol. isoheptadecanoyl-1-acylglycerol-3-phosphate O-acyltransferase (EC 2.3.1.51), no gene assigned. MetaNetX MNXR28672.
- CTP + H+ + 1,2-diisoheptadecanoyl-sn-glycerol 3-phosphate (15-methyl-hexadecanoyl, iso-C17) -> CDP-1,2-diisoheptadecanoylglycerol (15-methyl-hexadecanoyl, iso-C17) + Diphosphate in the cytosol. isoheptadecanoyl-phosphatidate cytidylyltransferase (EC 2.7.7.41), encoded by BE34_RS15520 or BE34_RS21170 or WP_000922446.1. MetaNetX MNXR80501.
- CDP-1,2-diisoheptadecanoylglycerol (15-methyl-hexadecanoyl, iso-C17) + Glycerol 3-phosphate -> CMP + H+ + Phosphatidylglycerophosphate (15-methyl-hexadecanoyl, iso-C17) in the cytosol. isoheptadecanoyl-CDPdiacylglycerolsn-glycerol-3-phosphate 3-phosphatidyltransferase (EC 2.7.8.5), encoded by WP_001160187.1 or BE34_RS15525 or BE34_RS12850. MetaNetX MNXR28716.
- H2O + Phosphatidylglycerophosphate (15-methyl-hexadecanoyl, iso-C17) -> Phosphatidylglycerol (15-methyl-hexadecanoyl, iso-C17) + phosphate in the cytosol. isoheptadecanoyl-Phosphatidylglycerophosphate phosphohydrolase (EC 3.1.3.27), encoded by (WP_000154044.1 or BE34_RS20070) or (BE34_RS15980 or WP_001256538.1). MetaNetX MNXR28722.
- 2 Phosphatidylglycerol (15-methyl-hexadecanoyl, iso-C17) <-> cardiolipin (15-methyl-hexadecanoyl, iso-C17) + Glycerol in the cytosol. isoheptadecanoyl-cardiolipin synthase (EC 2.7.8.-), encoded by BE34_RS16125 or BE34_RS18415. MetaNetX MNXR80556.
- 2 Phosphatidylglycerol (ditetradecanoyl, n-C14:0) <-> cardiolipin (tetratetradecanoyl, n-C14:0) + Glycerol in the cytosol. myristoyl-cardiolipin synthase (EC 2.7.8.-), encoded by BE34_RS16125 or BE34_RS18415. MetaNetX MNXR94338.
- 2 Phosphatidylglycerol (dihexadecanoyl, n-C16:0) <-> cardiolipin (tetrahexadecanoyl, n-C16:0) + Glycerol in the cytosol. palmitoyl-cardiolipin synthase (EC 2.7.8.-), encoded by BE34_RS18415 or BE34_RS16125. MetaNetX MNXR80553.
- 2 Phosphatidylglycerol (dioctadecanoyl, n-C18:0) <-> cardiolipin (tetraoctadecanoyl, n-C18:0) + Glycerol in the cytosol. stearoyl-cardiolipin synthase (EC 2.7.8.-), encoded by BE34_RS18415 or BE34_RS16125. MetaNetX MNXR80555.
- 2 Phosphatidylglycerol (12-methyl-tetradecanoyl, anteiso-C15) <-> cardiolipin (12-methyl-tetradecanoyl, anteiso-C15) + Glycerol in the cytosol. anteisopentadecanoyl-cardiolipin synthase (EC 2.7.8.-), encoded by BE34_RS18415 or BE34_RS16125. MetaNetX MNXR80560.
- 2 Phosphatidylglycerol (14-methyl-hexadecanoyl, anteiso-C17) <-> cardiolipin (14-methyl-hexadecanoyl, anteiso-C17) + Glycerol in the cytosol. anteisoheptadecanoyl-cardiolipin synthase (EC 2.7.8.-), encoded by BE34_RS18415 or BE34_RS16125. MetaNetX MNXR80557.
- 2 Phosphatidylglycerol (12-methyltridecanoyl, iso-C14) <-> cardiolipin (12-methyl-tridecanoyl, iso-C14) + Glycerol in the cytosol. isotetradecanoyl-cardiolipin synthase (EC 2.7.8.-), encoded by BE34_RS16125 or BE34_RS18415. MetaNetX MNXR80558.
- 2 Phosphatidylglycerol (13-methyltetradecanoyl, iso-C15) <-> cardiolipin (13-methyl-tetradecanoyl, iso-C15) + Glycerol in the cytosol. isopentadecanoyl-cardiolipin synthase (EC 2.7.8.-), encoded by BE34_RS18415 or BE34_RS16125. MetaNetX MNXR80559.
- 2 Phosphatidylglycerol (14-methylpentadecanoyl, iso-C16) <-> cardiolipin (14-methyl-pentadecanoyl, iso-C16) + Glycerol in the cytosol. isohexadecanoyl-cardiolipin synthase (EC 2.7.8.-), encoded by BE34_RS16125 or BE34_RS18415. MetaNetX MNXR80561.
- Glycerol + NAD+ -> glycerone + H+ + NADH in the cytosol. Glycerol dehydrogenase (EC 1.1.1.6), encoded by (WP_000374019.1 or BE34_RS03980 or BE34_RS19305) or (WP_000374019.1 or BE34_RS03980 or BE34_RS19305). MetaNetX MNXR69172.
- ATP + Glycerol -> ADP + Glycerol 3-phosphate + H+ in the cytosol. Glycerol Kinase (EC 2.7.1.30), encoded by WP_000136788.1 or BE34_RS03885. Rhea 21647; KEGG R00847; MetaNetX MNXR100348.
- Dodecanoyl-ACP (n-C12:0ACP) + Glycerol 3-phosphate -> 1-acyl-sn-glycerol 3-phosphate(2-) + acyl carrier protein in the cytosol. glycerol-3-phosphate acyltransferase (C12:0) (EC 2.3.1.15), encoded by (BE34_RS02205 or WP_001272796.1) or (BE34_RS07120 and BE34_RS16775). MetaNetX MNXR55513.
- 1-acyl-sn-glycerol 3-phosphate(2-) + H2O -> laurate + Glycerol 3-phosphate + H+ in the cytosol. Lysophospholipase L1 (2-acylglycerophosphotidate, n-C12:0) (EC 3.1.1.5), encoded by WP_000487654.1 or BE34_RS03395. MetaNetX MNXR3269.
- Glycerol 3-phosphate + Myristoyl-ACP (n-C14:0ACP) -> 1-tetradecanoyl-sn-glycerol 3-phosphate + acyl carrier protein in the cytosol. glycerol-3-phosphate acyltransferase (C14:0) (EC 2.3.1.15), encoded by (WP_001272796.1 or BE34_RS02205) or (BE34_RS16775 and BE34_RS07120). MetaNetX MNXR69065.
- 1-tetradecanoyl-sn-glycerol 3-phosphate + H2O -> Glycerol 3-phosphate + H+ + tetradecanoate (n-C14:0) in the cytosol. Lysophospholipase L1 (2-acylglycerophosphotidate, n-C14:0) (EC 3.1.1.5), encoded by WP_000487654.1 or BE34_RS03395. MetaNetX MNXR3270.
- Glycerol 3-phosphate + cis-tetradec-7-enoyl-[acyl-carrier protein] (n-C14:1) -> 1-tetradec-7-enoyl-sn-glycerol 3-phosphate + acyl carrier protein in the cytosol. glycerol-3-phosphate acyltransferase (C14:1) (EC 2.3.1.15), encoded by (WP_001272796.1 or BE34_RS02205) or (BE34_RS16775 and BE34_RS07120). MetaNetX MNXR69066.
- 1-tetradec-7-enoyl-sn-glycerol 3-phosphate + H2O -> Glycerol 3-phosphate + H+ + tetradecenoate (n-C14:1) in the cytosol. Lysophospholipase L1 (2-acylglycerophosphotidate, n-C14:1) (EC 3.1.1.5), encoded by WP_000487654.1 or BE34_RS03395. MetaNetX MNXR69333.
- Glycerol 3-phosphate + Palmitoyl-ACP (n-C16:0ACP) -> 1-hexadecanoyl-sn-glycerol 3-phosphate + acyl carrier protein in the cytosol. glycerol-3-phosphate acyltransferase (C16:0) (EC 2.3.1.15), encoded by (WP_001272796.1 or BE34_RS02205) or (BE34_RS16775 and BE34_RS07120). MetaNetX MNXR69067.
- 1-hexadecanoyl-sn-glycerol 3-phosphate + H2O -> Glycerol 3-phosphate + H+ + Hexadecanoate (n-C16:0) in the cytosol. Lysophospholipase L1 (2-acylglycerophosphotidate, n-C16:0) (EC 3.1.1.5), encoded by WP_000487654.1 or BE34_RS03395. MetaNetX MNXR69334.
- Glycerol 3-phosphate + cis-hexadec-9-enoyl-[acyl-carrier protein] (n-C16:1) -> 1-hexadec-9-enoyl-sn-glycerol 3-phosphate + acyl carrier protein in the cytosol. glycerol-3-phosphate acyltransferase (C16:1) (EC 2.3.1.15), encoded by (WP_001272796.1 or BE34_RS02205) or (BE34_RS16775 and BE34_RS07120). MetaNetX MNXR82925.
- 1-hexadec-9-enoyl-sn-glycerol 3-phosphate + H2O -> Glycerol 3-phosphate + H+ + Hexadecenoate (n-C16:1) in the cytosol. Lysophospholipase L1 (2-acylglycerophosphotidate, n-C16:1) (EC 3.1.1.5), encoded by WP_000487654.1 or BE34_RS03395. MetaNetX MNXR80380.
- Glycerol 3-phosphate + Octadecanoyl-ACP (n-C18:0ACP) -> 1-octadecanoyl-sn-glycerol 3-phosphate + acyl carrier protein in the cytosol. glycerol-3-phosphate acyltransferase (C18:0) (EC 2.3.1.15), encoded by (WP_001272796.1 or BE34_RS02205) or (BE34_RS07120 and BE34_RS16775). MetaNetX MNXR82926.
- 1-octadecanoyl-sn-glycerol 3-phosphate + Octadecanoyl-ACP (n-C18:0ACP) -> acyl carrier protein + 1,2-dioctadecanoyl-sn-glycerol 3-phosphate in the cytosol. 1-octadecanoyl-sn-glycerol 3-phosphate O-acyltransferase (n-C18:0) (EC 2.3.1.51), no gene assigned. MetaNetX MNXR81586.
- CTP + H+ + 1,2-dioctadecanoyl-sn-glycerol 3-phosphate -> CDP-1,2-dioctadecanoylglycerol + Diphosphate in the cytosol. CDP-diacylglycerol synthetase (n-C18:0) (EC 2.7.7.41), encoded by BE34_RS15520 or BE34_RS21170 or WP_000922446.1. MetaNetX MNXR82154.
- CDP-1,2-dioctadecanoylglycerol + H2O -> CMP + 2 H+ + 1,2-dioctadecanoyl-sn-glycerol 3-phosphate in the cytosol. CDP-Diacylglycerol pyrophostatase (n-C18:0) (EC 3.6.1.26), encoded by WP_000708998.1 or BE34_RS03845. MetaNetX MNXR81886.
- CDP-1,2-dioctadecanoylglycerol + Glycerol 3-phosphate -> CMP + H+ + Phosphatidylglycerophosphate (dioctadecanoyl, n-C18:0) in the cytosol. Phosphatidylglycerol synthase (n-C18:0) (EC 2.7.8.5), encoded by BE34_RS15525 or WP_001160187.1 or BE34_RS12850. MetaNetX MNXR69698.
- H2O + Phosphatidylglycerophosphate (dioctadecanoyl, n-C18:0) -> Phosphatidylglycerol (dioctadecanoyl, n-C18:0) + phosphate in the cytosol. phosphatidylglycerol phosphate phosphatase (n-C18:0) (EC 3.1.3.27), encoded by (BE34_RS20070 or WP_000154044.1) or (WP_001256538.1 or BE34_RS15980). MetaNetX MNXR69686.
- CDP-1,2-dioctadecanoylglycerol + L-serine -> CMP + H+ + phosphatidylserine (dioctadecanoyl, n-C18:0) in the cytosol. Phosphatidylserine syntase (n-C18:0) (EC 2.7.8.8), encoded by BE34_RS09555. MetaNetX MNXR69817.
- H+ + phosphatidylserine (dioctadecanoyl, n-C18:0) -> CO2 + phosphatidylethanolamine (dioctadecanoyl, n-C18:0) in the cytosol. Phosphatidylserine decarboxylase (n-C18:0) (EC 4.1.1.65), encoded by BE34_RS01630 or WP_000934940.1. MetaNetX MNXR69806.
- 1-octadecanoyl-sn-glycerol 3-phosphate + H2O -> Glycerol 3-phosphate + H+ + octadecanoate (n-C18:0) in the cytosol. Lysophospholipase L1 (2-acylglycerophosphotidate, n-C18:0) (EC 3.1.1.5), encoded by WP_000487654.1 or BE34_RS03395. MetaNetX MNXR69336.
- Glycerol 3-phosphate + cis-octadec-11-enoyl-[acyl-carrier protein] (n-C18:1) -> 1-octadec-11-enoyl-sn-glycerol 3-phosphate + acyl carrier protein in the cytosol. glycerol-3-phosphate acyltransferase (C18:1) (EC 2.3.1.15), encoded by (WP_001272796.1 or BE34_RS02205) or (BE34_RS16775 and BE34_RS07120). MetaNetX MNXR82928.
- 1-octadec-11-enoyl-sn-glycerol 3-phosphate + H2O -> Glycerol 3-phosphate + H+ + octadecenoate (n-C18:1) in the cytosol. Lysophospholipase L1 (2-acylglycerophosphotidate, n-C18:1) (EC 3.1.1.5), encoded by WP_000487654.1 or BE34_RS03395. MetaNetX MNXR69337.
- fa4coa,Anteiso-C15:0 CoA Anteisopentadecanoyl-CoA + Glycerol 3-phosphate + H+ -> 1-anteisopentadecanoyl-sn-glycerol 3-phosphate (12-methyl-tetradecanoyl, anteiso-C15) + CoA in the cytosol. anteisopentadecanoyl-glycerol-3-phosphate O-acyltransferase (EC 2.3.1.15), encoded by (WP_001272796.1 or BE34_RS02205) or (BE34_RS07120 and BE34_RS16775). MetaNetX MNXR28666.
- fa12coa,Anteiso-C17:0 CoA Anteisoheptadecanoyl-CoA + Glycerol 3-phosphate -> 1-anteisoheptadecanoyl-sn-glycerol 3-phosphate (14-methyl-hexadecanoyl, anteiso-C17) + CoA in the cytosol. anteisoheptadecanoyl-glycerol-3-phosphate O-acyltransferase (EC 2.3.1.15), encoded by (WP_001272796.1 or BE34_RS02205) or (BE34_RS07120 and BE34_RS16775). MetaNetX MNXR28663.
- 1-anteisoheptadecanoyl-sn-glycerol 3-phosphate (14-methyl-hexadecanoyl, anteiso-C17) + fa12coa,Anteiso-C17:0 CoA Anteisoheptadecanoyl-CoA -> CoA + 1,2-dianteisoheptadecanoyl-sn-glycerol 3-phosphate (14-methyl-hexadecanoyl, anteiso-C17) in the cytosol. anteisoheptadecanoyl-1-acylglycerol-3-phosphate O-acyltransferase (EC 2.3.1.51), no gene assigned. MetaNetX MNXR28671.
- CTP + H+ + 1,2-dianteisoheptadecanoyl-sn-glycerol 3-phosphate (14-methyl-hexadecanoyl, anteiso-C17) -> CDP-1,2-dianteisoheptadecanoylglycerol (14-methyl-hexadecanoyl, anteiso-C17) + Diphosphate in the cytosol. anteisoheptadecanoyl-phosphatidate cytidylyltransferase (EC 2.7.7.41), encoded by BE34_RS15520 or BE34_RS21170 or WP_000922446.1. MetaNetX MNXR80502.
- CDP-1,2-dianteisoheptadecanoylglycerol (14-methyl-hexadecanoyl, anteiso-C17) + Glycerol 3-phosphate -> CMP + H+ + Phosphatidylglycerophosphate (14-methyl-hexadecanoyl, anteiso-C17) in the cytosol. anteisoheptadecanoyl-CDPdiacylglycerolsn-glycerol-3-phosphate 3-phosphatidyltransferase (EC 2.7.8.5), encoded by WP_001160187.1 or BE34_RS15525 or BE34_RS12850. MetaNetX MNXR28717.
- H2O + Phosphatidylglycerophosphate (14-methyl-hexadecanoyl, anteiso-C17) -> Phosphatidylglycerol (14-methyl-hexadecanoyl, anteiso-C17) + phosphate in the cytosol. anteisoheptadecanoyl-Phosphatidylglycerophosphate phosphohydrolase (EC 3.1.3.27), encoded by (BE34_RS20070 or WP_000154044.1) or (WP_001256538.1 or BE34_RS15980). MetaNetX MNXR28723.
- CDP-1,2-dianteisoheptadecanoylglycerol (14-methyl-hexadecanoyl, anteiso-C17) + L-serine -> CMP + H+ + Phosphatidylserine (14-methyl-hexadecanoyl, anteiso-C17) in the cytosol. anteisoheptadecanoyl-CDPdiacylglycerol-serine O-phosphatidyltransferase (EC 2.7.8.8), encoded by BE34_RS09555. MetaNetX MNXR28684.
- H+ + Phosphatidylserine (14-methyl-hexadecanoyl, anteiso-C17) -> CO2 + Phosphatidylethanolamine (14-methyl-hexadecanoyl, anteiso-C17) in the cytosol. anteisoheptadecanoyl-phosphatidylserine decarboxylase (EC 4.1.1.65), encoded by WP_000934940.1 or BE34_RS01630. MetaNetX MNXR28690.
- Glycerol 3-phosphate + H+ + fa6coa,Iso-C16:0 CoA Isohexadecanoyl-CoA -> 1-isohexadecanoyl-sn-glycerol 3-phosphate (14-methyl-pentadecanoyl, iso-C16) + CoA in the cytosol. isohexadecanoyl-glycerol-3-phosphate O-acyltransferase (EC 2.3.1.15), encoded by (WP_001272796.1 or BE34_RS02205) or (BE34_RS16775 and BE34_RS07120). MetaNetX MNXR28667.
- Glycerol 3-phosphate + fa11coa, Iso-C17:0 CoA Isoheptadecanoyl-CoA -> 1-isoheptadecanoyl-sn-glycerol 3-phosphate (15-methyl-hexadecanoyl, iso-C17) + CoA in the cytosol. isoheptadecanoyl-glycerol-3-phosphate O-acyltransferase (EC 2.3.1.15), encoded by (BE34_RS02205 or WP_001272796.1) or (BE34_RS07120 and BE34_RS16775). MetaNetX MNXR28662.
- Glycerol 3-phosphate + NAD+ <-> Dihydroxyacetone phosphate + H+ + NADH in the cytosol. Glycerol-3-Phosphate Dehydrogenase (NAD) (EC 1.1.1.94), encoded by BE34_RS04450 or BE34_RS04450. MetaNetX MNXR2438.
- Acyl coenzyme A + Dihydroxyacetone phosphate <-> 1-acylglycerone 3-phosphate(2-) + CoA + H+ in the cytosol. Acyl-CoA:glycerone-phosphate O-acyltransferase, encoded by WP_001122789.1 or BE34_RS02360.
- Glycerol 3-phosphate + NADP+ -> Dihydroxyacetone phosphate + H+ + NADPH in the cytosol. glycerol-3-phosphate dehydrogenase (NADP) (EC 1.1.1.94), encoded by BE34_RS04450 or BE34_RS04450. Rhea 11099; KEGG R00844; MetaNetX MNXR99877.
- Glycerol 3-phosphate + Ubiquinone-8 -> Dihydroxyacetone phosphate + Ubiquinol-8 in the cytosol. glycerol-3-phosphate dehydrogenase (ubiquinone-8) (EC 1.1.99.5), encoded by WP_000448140.1. MetaNetX MNXR69074.
- Glycerol 3-phosphate + Menaquinone 8 -> Dihydroxyacetone phosphate + Menaquinol 8 in the cytosol. glycerol-3-phosphate dehydrogenase (menaquinone-8) (EC 1.1.99.5), encoded by BE34_RS05395 or ((BE34_RS11110 or WP_000857257.1) and (WP_001209924.1 or BE34_RS11105)). MetaNetX MNXR26706.
- 2-Demethylmenaquinone 8 + Glycerol 3-phosphate -> 2-Demethylmenaquinol 8 + Dihydroxyacetone phosphate in the cytosol. glycerol-3-phosphate dehydrogenase (demethylmenaquinone-8) (EC 1.1.99.5), encoded by BE34_RS05395 or ((BE34_RS11105 or WP_001209924.1) and (WP_000857257.1 or BE34_RS11110)). MetaNetX MNXR69075.
- FAD + Glycerol 3-phosphate -> Dihydroxyacetone phosphate + FADH2 in the cytosol. glycerol 3 phosphate dehydrogenase FAD irreversible, encoded by (BE34_RS11105 or WP_001209924.1) or BE34_RS05395 or (BE34_RS11110 or WP_000857257.1) or WP_000448140.1.
- CDP-1,2-didodecanoylglycerol + Glycerol 3-phosphate -> CMP + H+ + Phosphatidylglycerophosphate (didodecanoyl, n-C12:0) in the cytosol. Phosphatidylglycerol synthase (n-C12:0) (EC 2.7.8.5), encoded by BE34_RS12850 or BE34_RS15525 or WP_001160187.1. MetaNetX MNXR69692.
- H2O + Phosphatidylglycerophosphate (didodecanoyl, n-C12:0) -> Phosphatidylglycerol (didodecanoyl, n-C12:0) + phosphate in the cytosol. phosphatidylglycerol phosphate phosphatase (n-C14:0) (EC 3.1.3.27), encoded by (BE34_RS20070 or WP_000154044.1) or (BE34_RS15980 or WP_001256538.1). MetaNetX MNXR69680.
- CDP-1,2-ditetradecanoylglycerol + Glycerol 3-phosphate -> CMP + H+ + Phosphatidylglycerophosphate (ditetradecanoyl, n-C14:0) in the cytosol. Phosphatidylglycerol synthase (n-C14:0) (EC 2.7.8.5), encoded by BE34_RS12850 or BE34_RS15525 or WP_001160187.1. MetaNetX MNXR69693.
- H2O + Phosphatidylglycerophosphate (ditetradecanoyl, n-C14:0) -> Phosphatidylglycerol (ditetradecanoyl, n-C14:0) + phosphate in the cytosol. phosphatidylglycerol phosphate phosphatase (n-C14:0) (EC 3.1.3.27), encoded by (WP_000154044.1 or BE34_RS20070) or (WP_001256538.1 or BE34_RS15980). MetaNetX MNXR94243.
- CDP-1,2-ditetradec-7-enoylglycerol + Glycerol 3-phosphate -> CMP + H+ + Phosphatidylglycerophosphate (ditetradec-7-enoyl, n-C14:1) in the cytosol. Phosphatidylglycerol synthase (n-C14:1) (EC 2.7.8.5), encoded by BE34_RS15525 or WP_001160187.1 or BE34_RS12850. MetaNetX MNXR69694.
- H2O + Phosphatidylglycerophosphate (ditetradec-7-enoyl, n-C14:1) -> Phosphatidylglycerol (ditetradec-7-enoyl, n-C14:1) + phosphate in the cytosol. phosphatidylglycerol phosphate phosphatase (n-C14:1) (EC 3.1.3.27), encoded by (WP_000154044.1 or BE34_RS20070) or (BE34_RS15980 or WP_001256538.1). MetaNetX MNXR94244.
- CDP-1,2-dihexadecanoylglycerol + Glycerol 3-phosphate -> CMP + H+ + Phosphatidylglycerophosphate (dihexadecanoyl, n-C16:0) in the cytosol. Phosphatidylglycerol synthase (n-C16:0) (EC 2.7.8.5), encoded by BE34_RS12850 or WP_001160187.1 or BE34_RS15525. MetaNetX MNXR69695.
- H2O + Phosphatidylglycerophosphate (dihexadecanoyl, n-C16:0) -> Phosphatidylglycerol (dihexadecanoyl, n-C16:0) + phosphate in the cytosol. phosphatidylglycerol phosphate phosphatase (n-C16:0) (EC 3.1.3.27), encoded by (BE34_RS20070 or WP_000154044.1) or (BE34_RS15980 or WP_001256538.1). MetaNetX MNXR69683.
- CDP-1,2-dihexadec-9-enoylglycerol + Glycerol 3-phosphate -> CMP + H+ + Phosphatidylglycerophosphate (dihexadec-9-enoyl, n-C16:1) in the cytosol. Phosphatidylglycerol synthase (n-C16:1) (EC 2.7.8.5), encoded by BE34_RS12850 or WP_001160187.1 or BE34_RS15525. MetaNetX MNXR69697.
- H2O + Phosphatidylglycerophosphate (dihexadec-9-enoyl, n-C16:1) -> Phosphatidylglycerol (dihexadec-9-enoyl, n-C16:1) + phosphate in the cytosol. phosphatidylglycerol phosphate phosphatase (n-C16:1) (EC 3.1.3.27), encoded by (WP_000154044.1 or BE34_RS20070) or (BE34_RS15980 or WP_001256538.1). MetaNetX MNXR69685.
- CDP-1,2-dioctadec-11-enoylglycerol + Glycerol 3-phosphate -> CMP + H+ + Phosphatidylglycerophosphate (dioctadec-11-enoyl, n-C18:1) in the cytosol. Phosphatidylglycerol synthase (n-C18:1) (EC 2.7.8.5), encoded by BE34_RS12850 or WP_001160187.1 or BE34_RS15525. MetaNetX MNXR69699.
- H2O + Phosphatidylglycerophosphate (dioctadec-11-enoyl, n-C18:1) -> Phosphatidylglycerol (dioctadec-11-enoyl, n-C18:1) + phosphate in the cytosol. phosphatidylglycerol phosphate phosphatase (n-C18:1) (EC 3.1.3.27), encoded by (BE34_RS20070 or WP_000154044.1) or (WP_001256538.1 or BE34_RS15980). MetaNetX MNXR69687.
- CDP-1,2-dianteisopentadecanoylglycerol (12-methyl-tetradecanoyl, anteiso-C15) + Glycerol 3-phosphate -> CMP + H+ + Phosphatidylglycerophosphate (12-methyl-tetradecanoyl, anteiso-C15) in the cytosol. anteisopentadecanoyl-CDPdiacylglycerolsn-glycerol-3-phosphate 3-phosphatidyltransferase (EC 2.7.8.5), encoded by WP_001160187.1 or BE34_RS15525 or BE34_RS12850. MetaNetX MNXR28720.
- H2O + Phosphatidylglycerophosphate (12-methyl-tetradecanoyl, anteiso-C15) -> Phosphatidylglycerol (12-methyl-tetradecanoyl, anteiso-C15) + phosphate in the cytosol. anteisopentadecanoyl-Phosphatidylglycerophosphate phosphohydrolase (EC 3.1.3.27), encoded by (BE34_RS20070 or WP_000154044.1) or (WP_001256538.1 or BE34_RS15980). MetaNetX MNXR28726.
- CDP-1,2-diisotetradecanoylglycerol (12-methyl-tridecanoyl, iso-C14) + Glycerol 3-phosphate -> CMP + H+ + Phosphatidylglycerophosphate (12-methyltridecanoyl, iso-C14) in the cytosol. isotetradecanoyl-CDPdiacylglycerolsn-glycerol-3-phosphate 3-phosphatidyltransferase (EC 2.7.8.5), encoded by BE34_RS15525 or WP_001160187.1 or BE34_RS12850. MetaNetX MNXR28718.
- H2O + Phosphatidylglycerophosphate (12-methyltridecanoyl, iso-C14) -> Phosphatidylglycerol (12-methyltridecanoyl, iso-C14) + phosphate in the cytosol. isotetradecanoyl-Phosphatidylglycerophosphate phosphohydrolase (EC 3.1.3.27), encoded by (WP_000154044.1 or BE34_RS20070) or (BE34_RS15980 or WP_001256538.1). MetaNetX MNXR28724.
- CDP-1,2-diisopentadecanoylglycerol (13-methyl-tetradecanoyl, iso-C15) + Glycerol 3-phosphate -> CMP + H+ + Phosphatidylglycerophosphate (13-methyltetradecanoyl, iso-C15) in the cytosol. isopentadecanoyl-CDPdiacylglycerolsn-glycerol-3-phosphate 3-phosphatidyltransferase (EC 2.7.8.5), encoded by BE34_RS12850 or WP_001160187.1 or BE34_RS15525. MetaNetX MNXR28719.
- H2O + Phosphatidylglycerophosphate (13-methyltetradecanoyl, iso-C15) -> Phosphatidylglycerol (13-methyltetradecanoyl, iso-C15) + phosphate in the cytosol. isopentadecanoyl-Phosphatidylglycerophosphate phosphohydrolase (EC 3.1.3.27), encoded by (BE34_RS20070 or WP_000154044.1) or (WP_001256538.1 or BE34_RS15980). MetaNetX MNXR28725.
- CDP-1,2-diisohexadecanoylglycerol (14-methyl-pentadecanoyl, iso-C16) + Glycerol 3-phosphate -> CMP + H+ + Phosphatidylglycerophosphate (14-methylpentadecanoyl, iso-C16) in the cytosol. isohexadecanoyl-CDPdiacylglycerolsn-glycerol-3-phosphate 3-phosphatidyltransferase (EC 2.7.8.5), encoded by BE34_RS12850 or BE34_RS15525 or WP_001160187.1. MetaNetX MNXR28721.
- H2O + Phosphatidylglycerophosphate (14-methylpentadecanoyl, iso-C16) -> Phosphatidylglycerol (14-methylpentadecanoyl, iso-C16) + phosphate in the cytosol. isohexadecanoyl-Phosphatidylglycerophosphate phosphohydrolase (EC 3.1.3.27), encoded by (WP_000154044.1 or BE34_RS20070) or (WP_001256538.1 or BE34_RS15980). MetaNetX MNXR28727.
- CDP-1,2-diisoheptadecanoylglycerol (15-methyl-hexadecanoyl, iso-C17) + L-serine -> CMP + H+ + Phosphatidylserine (15-methyl-hexadecanoyl, iso-C17) in the cytosol. isoheptadecanoyl-CDPdiacylglycerol-serine O-phosphatidyltransferase (EC 2.7.8.8), encoded by BE34_RS09555. MetaNetX MNXR28683.
- H+ + Phosphatidylserine (15-methyl-hexadecanoyl, iso-C17) -> CO2 + Phosphatidylethanolamine (15-methyl-hexadecanoyl, iso-C17) in the cytosol. isoheptadecanoyl-phosphatidylserine decarboxylase (EC 4.1.1.65), encoded by WP_000934940.1 or BE34_RS01630. MetaNetX MNXR28689.
- N-Acyl-L-amino acid + H2O <-> R total + H+ + L-2-Amino acid in the cytosol. N-Acyl-L-amino-acid amidohydrolase, encoded by WP_001277801.1.

Subsystem: Glycerophospholipid metabolism